ecoli_k12_genome (kshitijtandon/fisabio-gapseq-workshop): cis-genanyl-CoA degradation
Organism: an organism or community that the file does not name
4 reactions and 2 genes.

- 3-Hydroxy-3-(4-methylpent-3-en-1-yl)glutaryl-CoA <=> Acetate + 7-Methyl-3-oxo-6-octenoyl-CoA in the cytosol. 3-hydroxy-3-(4-methylpent-3-en-1-yl)glutaryl-CoA acetate-lyase (7-methyl-3-oxooct-6-enoyl-CoA-forming) (EC 4.1.3.4), no gene assigned.
- ATP + CoA + Acetate => PPi + H+ + AMP + Acetyl-CoA in the cytosol. Acetate:CoA ligase (AMP-forming) (EC 6.2.1.1), encoded by NP_414869.1 or NP_418493.1.
- ATP + Acetate => PPi + Acetyl adenylate in the cytosol. ATP:acetate adenylyltransferase (EC 6.2.1.1), encoded by NP_414869.1 or NP_418493.1.
- CoA + Acetyl adenylate => H+ + AMP + Acetyl-CoA in the cytosol. acetyl adenylate:CoA acetyltransferase (EC 6.2.1.1), encoded by NP_414869.1 or NP_418493.1.